Starch and sucrose metabolism in Saccharomyces cerevisiae S288C
Subsystem of The Consensus Genome-Scale Metabolic Model of Yeast (hongzhonglu/digital_cell_course), a genome-scale metabolic model of Saccharomyces cerevisiae S288C. It holds 8 reactions and 21 genes.

1. 1,3-beta-glucan synthase (r_0005), EC 2.4.1.34
   UDP-D-glucose [cytoplasm] => (1->3)-beta-D-glucan [cell envelope] + H+ [cytoplasm] + UDP [cytoplasm]
   Genes: (RHO1 and FKS1) or (RHO1 and GSC2) or (RHO1 and FKS3)
   Evidence: PMID 7649185
   Note: MetaNetX ID curated (PR #220)

2. 1,6-beta-glucan synthase (r_0006)
   UDP-D-glucose [cytoplasm] => (1->6)-beta-D-glucan [cell envelope] + H+ [cytoplasm] + UDP [cytoplasm]
   Genes: SKN1 or KRE6
   Evidence: PMID 8321211

3. alpha,alpha-trehalase (r_0193), EC 3.2.1.28
   H2O + trehalose => 2 D-glucose  (vacuole)
   Genes: ATH1 or NTH2

4. alpha,alpha-trehalose-phosphate synthase (UDP-forming) (r_0195), EC 2.4.1.15, 3.1.3.12
   D-glucose 6-phosphate + UDP-D-glucose => alpha,alpha-trehalose 6-phosphate + H+ + UDP  (cytoplasm)
   Genes: (TPS1 and TPS2 and TSL1) or (TPS1 and TPS2 and TPS3)
   Evidence: PMID 21623372
   Note: MetaNetX ID curated (PR #220)

5. trehalose-phosphatase (r_1051), EC 2.4.1.15, 3.1.3.12
   alpha,alpha-trehalose 6-phosphate + H2O => phosphate + trehalose  (cytoplasm)
   Genes: (TPS1 and TPS2 and TSL1) or (TPS1 and TPS2 and TPS3)
   Evidence: PMID 21623372

6. exo-1,3-beta-glucan glucohydrase (r_0370), EC 3.2.1.58, 3.2.1.6
   (1->3)-beta-D-glucan + H2O => D-glucose  (extracellular)
   Genes: EXG2 or BGL2 or EXG1 or DSE4 or SPR1
   Evidence: PMID 8458852

7. glycogen (starch) synthase (r_0510), EC 2.4.1.11, 2.4.1.186
   UDP-D-glucose => glycogen + H+ + UDP  (cytoplasm)
   Genes: (GSY1 and GLG2) or (GSY1 and GLG1) or (GLG2 and GSY2) or (GLG1 and GSY2)
   Evidence: PMID 8900126
   Note: MetaNetX ID curated (PR #220) | model.S(610,399) curated (PR #222)

8. alpha-glucosidase (r_4378), EC 3.2.1.20
   H2O + 6-O-alpha-D-glucopyranosyl-D-fructofuranose => D-fructose + D-glucose  (cytoplasm)
   Note: added after the Biolog update (PR #149); sabiork:11700;6-O-alpha-D-glucopyranosyl-D-fructofuranose_C Source

Genes: RHO1, FKS1, GSC2, FKS3, SKN1, KRE6, ATH1, NTH2, TPS1, TPS2, TSL1, TPS3, EXG2, BGL2, EXG1, DSE4, SPR1, GSY1, GLG2, GLG1, GSY2